Pathway: Biosynthesis of cofactors - Chromobacterium rhizoryzae (part 2 of 2)
KEGG pathway crz01240
Organism: Chromobacterium rhizoryzae (Prokaryotes > Bacteria > Betaproteobacteria > Chromobacterium)
The steps and any description are KEGG's general ones. This genome's genes are matched to them by orthology.

Adenine ribonucleotide biosynthesis, IMP => ADP,ATP (module M00049, complete in this genome):
(1) IMP => N6-(1,2-Dicarboxyethyl)-AMP. GTP + IMP + L-Aspartate <=> GDP + Orthophosphate + N6-(1,2-Dicarboxyethyl)-AMP (R01135, EC 6.3.4.4). Catalysed by adenylosuccinate synthase: D1345_16150.
(2) N6-(1,2-Dicarboxyethyl)-AMP => AMP. N6-(1,2-Dicarboxyethyl)-AMP <=> Fumarate + AMP (R01083, EC 4.3.2.2). Catalysed by adenylosuccinate lyase: D1345_19105.
(3) AMP => ADP. ATP + AMP <=> 2 ADP (R00127, EC 2.7.4.3). Catalysed by adenylate kinase: D1345_04260.
(4) ADP => ATP. ATP + NDP <=> ADP + Nucleoside triphosphate (R00331, EC 2.7.4.6). Catalysed by nucleoside-diphosphate kinase: D1345_16220.

Lipoic acid biosynthesis, plants and bacteria, octanoyl-ACP => dihydrolipoyl-E2/H (module M00881, complete in this genome):
(1) Octanoyl-[acp] => [Lipoyl-carrier protein E2]-N6-octanoyl-L-lysine. Octanoyl-[acp] + Lipoyl-carrier protein E2 <=> [Lipoyl-carrier protein E2]-N6-octanoyl-L-lysine + Acyl-carrier protein (R12427, EC 2.3.1.181). Catalysed by lipoyl(octanoyl) transferase: lipB (D1345_05635).
(2) [Lipoyl-carrier protein E2]-N6-octanoyl-L-lysine => Enzyme N6-(dihydrolipoyl)lysine. [Lipoyl-carrier protein E2]-N6-octanoyl-L-lysine + [Fe-S] cluster scaffold protein carrying a [4Fe-4S]2+ cluster + 2 S-Adenosyl-L-methionine + 2 Reduced [2Fe-2S] ferredoxin + 8 H+ <=> Enzyme N6-(dihydrolipoyl)lysine + [Fe-S] cluster scaffold protein + 2 Hydrogen sulfide + 4 Fe2+ + 2 L-Methionine + 2 5'-Deoxyadenosine + 2 Oxidized [2Fe-2S] ferredoxin (R12423, EC 2.8.1.8). Catalysed by lipoyl synthase: lipA (D1345_05630).
(3) From the substrate of step 1: Octanoyl-[acp] => [Glycine cleavage system H]-N6-octanoyl-L-lysine. Octanoyl-[acp] + Glycine cleavage system H <=> [Glycine cleavage system H]-N6-octanoyl-L-lysine + Acyl-carrier protein (R12428, EC 2.3.1.181). Catalysed by lipoyl(octanoyl) transferase: lipB.
(4) [Glycine cleavage system H]-N6-octanoyl-L-lysine => Dihydrolipoylprotein. [Glycine cleavage system H]-N6-octanoyl-L-lysine + [Fe-S] cluster scaffold protein carrying a [4Fe-4S]2+ cluster + 2 S-Adenosyl-L-methionine + 2 Reduced [2Fe-2S] ferredoxin + 8 H+ <=> Dihydrolipoylprotein + [Fe-S] cluster scaffold protein + 2 Hydrogen sulfide + 4 Fe2+ + 2 L-Methionine + 2 5'-Deoxyadenosine + 2 Oxidized [2Fe-2S] ferredoxin (R12424, EC 2.8.1.8). Catalysed by lipoyl synthase: lipA.

Glutathione biosynthesis, glutamate => glutathione (module M00118, complete in this genome):
(1) L-Glutamate => gamma-L-Glutamyl-L-cysteine. ATP + L-Glutamate + L-Cysteine <=> ADP + Orthophosphate + gamma-L-Glutamyl-L-cysteine (R00894, EC 6.3.2.2). Catalysed by glutamate---cysteine ligase: gshA (D1345_01515).
(2) gamma-L-Glutamyl-L-cysteine => Glutathione. ATP + gamma-L-Glutamyl-L-cysteine + Glycine <=> ADP + Orthophosphate + Glutathione (R00497, EC 6.3.2.3). Catalysed by glutathione synthase: D1345_01525.

Cobalamin biosynthesis, anaerobic, uroporphyrinogen III => sirohydrochlorin => cobyrinate a,c-diamide (module M00924, partly present):
(1) Uroporphyrinogen III => Precorrin 2. Reaction R03194 (cobA, D1345_21775), as in step 6 of module M00846.
(2) Precorrin 2 => Sirohydrochlorin. Reaction R03947 (cobA), as in step 7 of module M00846.
(3) Sirohydrochlorin => Cobalt-sirohydrochlorin. Reaction R05807. No gene is listed for this step.
(4) Cobalt-sirohydrochlorin => Cobalt-factor III. Cobalt-sirohydrochlorin + S-Adenosyl-L-methionine <=> Cobalt-factor III + S-Adenosyl-L-homocysteine (R05808, EC 2.1.1.151). Catalysed by precorrin-2/cobalt-factor-2 C20-methyltransferase: cobI (D1345_10905).
(5) Cobalt-factor III => Cobalt-precorrin 4. Reaction R11580. No gene is listed for this step.
(6) Cobalt-precorrin 4 => Cobalt-precorrin 5A. Cobalt-precorrin 4 + S-Adenosyl-L-methionine <=> Cobalt-precorrin 5A + S-Adenosyl-L-homocysteine (R05810, EC 2.1.1.271). Catalysed by precorrin-4/cobalt-precorrin-4 C11-methyltransferase: cobM (D1345_10910).
(7) Cobalt-precorrin 5A => Cobalt-precorrin 5B. Cobalt-precorrin 5A + H2O <=> Cobalt-precorrin 5B + Acetaldehyde (R07772, EC 3.7.1.12). Catalysed by cobalt-precorrin 5A hydrolase: D1345_10915.
(8) Cobalt-precorrin 5B => Cobalt-precorrin 6. Cobalt-precorrin 5B + S-Adenosyl-L-methionine <=> Cobalt-precorrin 6 + S-Adenosyl-L-homocysteine (R07773, EC 2.1.1.195). Catalysed by cobalt-precorrin-5B (C1)-methyltransferase: cbiD (D1345_10900).
(9) Cobalt-precorrin 6 => Cobalt-dihydro-precorrin 6. Reaction R05812. No gene is listed for this step.
(10) Cobalt-dihydro-precorrin 6 => Cobalt-precorrin 7. Reaction R07774. No gene is listed for this step.
(11) Cobalt-precorrin 7 => Cobalt-precorrin 8. Cobalt-precorrin 7 + S-Adenosyl-L-methionine <=> Cobalt-precorrin 8 + S-Adenosyl-L-homocysteine (R07775, EC 2.1.1.289). Catalysed by cobalt-precorrin-7 (C5)-methyltransferase: D1345_10890.
(12) Cobalt-precorrin 8 <=> Cobyrinate (R05814, EC 5.4.99.60). Catalysed by precorrin-8X/cobalt-precorrin-8 methylmutase: D1345_10895.
(13) Cobyrinate => Cob(II)yrinate a,c diamide. Cobyrinate + 2 L-Glutamine + 2 ATP + 2 H2O <=> Cob(II)yrinate a,c diamide + 2 L-Glutamate + 2 ADP + 2 Orthophosphate (R05815, EC 6.3.5.11). Catalysed by cobyrinic acid a,c-diamide synthase: D1345_10950.

Riboflavin biosynthesis, plants and bacteria, GTP => riboflavin/FMN/FAD (module M00125, partly present):
(1) GTP => 2,5-Diamino-6-(5-phospho-D-ribosylamino)pyrimidin-4(3H)-one. GTP + 4 H2O <=> Formate + 2,5-Diamino-6-(5-phospho-D-ribosylamino)pyrimidin-4(3H)-one + 2 Orthophosphate (R00425, EC 3.5.4.25). Catalysed by GTP cyclohydrolase II: ribA (D1345_08125); 3,4-dihydroxy 2-butanone 4-phosphate synthase / GTP cyclohydrolase II: D1345_11710.
(2) 2,5-Diamino-6-(5-phospho-D-ribosylamino)pyrimidin-4(3H)-one => 5-Amino-6-(5'-phosphoribosylamino)uracil. 2,5-Diamino-6-(5-phospho-D-ribosylamino)pyrimidin-4(3H)-one + H2O <=> 5-Amino-6-(5'-phosphoribosylamino)uracil + Ammonia (R03459, EC 3.5.4.26). Catalysed by diaminohydroxyphosphoribosylaminopyrimidine deaminase / 5-amino-6-(5-phosphoribosylamino)uracil reductase: ribD (D1345_17110).
(3) 5-Amino-6-(5'-phosphoribosylamino)uracil => 5-Amino-6-(5'-phospho-D-ribitylamino)uracil. 5-Amino-6-(5'-phospho-D-ribitylamino)uracil + NADP+ <=> 5-Amino-6-(5'-phosphoribosylamino)uracil + NADPH + H+ (R03458, EC 1.1.1.193). Catalysed by diaminohydroxyphosphoribosylaminopyrimidine deaminase / 5-amino-6-(5-phosphoribosylamino)uracil reductase: ribD.
(4) 5-Amino-6-(5'-phospho-D-ribitylamino)uracil => 5-Amino-6-(1-D-ribitylamino)uracil. Reaction R07280. No gene is listed for this step.
(5) New starting compound: D-Ribulose 5-phosphate => L-3,4-Dihydroxybutan-2-one 4-phosphate. D-Ribulose 5-phosphate <=> L-3,4-Dihydroxybutan-2-one 4-phosphate + Formate (R07281, EC 4.1.99.12). Catalysed by 3,4-dihydroxy 2-butanone 4-phosphate synthase: ribB (D1345_01790); 3,4-dihydroxy 2-butanone 4-phosphate synthase / GTP cyclohydrolase II: D1345_11710.
(6) 5-Amino-6-(1-D-ribitylamino)uracil + L-3,4-Dihydroxybutan-2-one 4-phosphate => 6,7-Dimethyl-8-(D-ribityl)lumazine. 5-Amino-6-(1-D-ribitylamino)uracil + L-3,4-Dihydroxybutan-2-one 4-phosphate <=> 6,7-Dimethyl-8-(D-ribityl)lumazine + 2 H2O + Orthophosphate (R04457, EC 2.5.1.78). Catalysed by 6,7-dimethyl-8-ribityllumazine synthase: D1345_11705.
(7) 6,7-Dimethyl-8-(D-ribityl)lumazine => Riboflavin. 2 6,7-Dimethyl-8-(D-ribityl)lumazine <=> Riboflavin + 5-Amino-6-(1-D-ribitylamino)uracil (R00066, EC 2.5.1.9). Catalysed by riboflavin synthase: D1345_11720.
(8) Riboflavin => FMN. ATP + Riboflavin <=> ADP + FMN (R00549, EC 2.7.1.26). Catalysed by riboflavin kinase / FMN adenylyltransferase: D1345_16425.
(9) FMN => FAD. ATP + FMN <=> Diphosphate + FAD (R00161, EC 2.7.7.2). Catalysed by riboflavin kinase / FMN adenylyltransferase: D1345_16425.

Heme biosynthesis, bacteria, glutamyl-tRNA => coproporphyrin III => heme (module M00926, partly present):
(1) L-Glutamyl-tRNA(Glu) => (S)-4-Amino-5-oxopentanoate. Reaction R04109 (D1345_22875), as in step 2 of module M00121.
(2) (S)-4-Amino-5-oxopentanoate => 5-Aminolevulinate. Reaction R02272 (D1345_11955, hemL), as in step 3 of module M00121.
(3) 5-Aminolevulinate => Porphobilinogen. Reaction R00036 (D1345_04640), as in step 4 of module M00121.
(4) Porphobilinogen => Hydroxymethylbilane. Reaction R00084 (D1345_21765), as in step 5 of module M00121.
(5) Hydroxymethylbilane => Uroporphyrinogen III. Reaction R03165 (D1345_21770), as in step 6 of module M00121.
(6) Uroporphyrinogen III => Coproporphyrinogen III. Reaction R03197 (D1345_17480), as in step 7 of module M00121.
(7) Coproporphyrinogen III => Coproporphyrin III. Coproporphyrinogen III + 3 Oxygen <=> Coproporphyrin III + 3 Hydrogen peroxide (R04178, EC 1.3.3.15). Catalysed by protoporphyrinogen/coproporphyrinogen III oxidase: hemG.
(8) Coproporphyrin III => Fe-coproporphyrin III. Fe-coproporphyrin III + 2 H+ <=> Coproporphyrin III + Fe2+ (R11329, EC 4.99.1.9). Catalysed by protoporphyrin/coproporphyrin ferrochelatase: D1345_09880.
(9) Fe-coproporphyrin III => Heme. Reaction R11522. No gene is listed for this step.

NAD biosynthesis, tryptophan => quinolinate => NAD (module M00912, partly present):
(1) L-Tryptophan => L-Formylkynurenine. L-Tryptophan + Oxygen <=> L-Formylkynurenine (R00678, EC 1.13.11.11). Catalysed by tryptophan 2,3-dioxygenase: kynA (D1345_02140).
(2) L-Formylkynurenine => L-Kynurenine. L-Formylkynurenine + H2O <=> Formate + L-Kynurenine (R01959, EC 3.5.1.9). Catalysed by arylformamidase: kynB (D1345_20955).
(3) L-Kynurenine => 3-Hydroxy-L-kynurenine. Reaction R01960. No gene is listed for this step.
(4) 3-Hydroxy-L-kynurenine => 3-Hydroxyanthranilate. 3-Hydroxy-L-kynurenine + H2O <=> 3-Hydroxyanthranilate + L-Alanine (R02668, EC 3.7.1.3). Catalysed by kynureninase: kynU (D1345_20960).
(5) 3-Hydroxyanthranilate => 2-Amino-3-carboxymuconate semialdehyde. 3-Hydroxyanthranilate + Oxygen <=> 2-Amino-3-carboxymuconate semialdehyde (R02665, EC 1.13.11.6). Catalysed by 3-hydroxyanthranilate 3,4-dioxygenase: nbaC (D1345_11500).
(6) 2-Amino-3-carboxymuconate semialdehyde => Quinolinate. Quinolinate + H2O <=> 2-Amino-3-carboxymuconate semialdehyde (R04293). Non-enzymatic.
(7) Quinolinate => Nicotinate D-ribonucleotide. Reaction R03348 (D1345_06685), as in step 3 of module M00115.
(8) Nicotinate D-ribonucleotide => Deamino-NAD+. Reaction R03005 (D1345_21450), as in step 4 of module M00115.
(9) Deamino-NAD+ => NAD+. Reaction R00257 (D1345_07025), as in step 5 of module M00115.

Thiamine biosynthesis, prokaryotes, AIR (+ DXP/tyrosine) => TMP/TPP (module M00127, partly present):
(1) Sulfur-carrier protein => Adenylyl-[sulfur-carrier protein]. Reaction R07459. No gene is listed for this step.
(2) Adenylyl-[sulfur-carrier protein] => Thiocarboxy-[sulfur-carrier protein]. Reaction R07461. No gene is listed for this step.
(3) New starting compound: L-Tyrosine => Iminoglycine. Reaction R10246. No gene is listed for this step.
(4) 1-Deoxy-D-xylulose 5-phosphate + Iminoglycine + Thiocarboxy-[sulfur-carrier protein] => 2-[(2R,5Z)-2-Carboxy-4-methylthiazol-5(2H)-ylidene]ethyl phosphate. 1-Deoxy-D-xylulose 5-phosphate + Iminoglycine + Thiocarboxy-[sulfur-carrier protein] <=> 2-[(2R,5Z)-2-Carboxy-4-methylthiazol-5(2H)-ylidene]ethyl phosphate + Sulfur-carrier protein + 2 H2O (R10247, EC 2.8.1.10). Catalysed by thiazole synthase: D1345_18750.
(5) 2-[(2R,5Z)-2-Carboxy-4-methylthiazol-5(2H)-ylidene]ethyl phosphate => 2-(2-Carboxy-4-methylthiazol-5-yl)ethyl phosphate. Reaction R09977. No gene is listed for this step.
(6) New starting compound: Aminoimidazole ribotide => 4-Amino-2-methyl-5-(phosphooxymethyl)pyrimidine. Aminoimidazole ribotide + S-Adenosyl-L-methionine <=> 4-Amino-2-methyl-5-(phosphooxymethyl)pyrimidine + 5'-Deoxyadenosine + L-Methionine + Formate + CO (R03472, EC 4.1.99.17). Catalysed by phosphomethylpyrimidine synthase: thiC (D1345_22715).
(7) 4-Amino-2-methyl-5-(phosphooxymethyl)pyrimidine => 4-Amino-5-hydroxymethyl-2-methylpyrimidine diphosphate. ATP + 4-Amino-2-methyl-5-(phosphooxymethyl)pyrimidine <=> ADP + 4-Amino-5-hydroxymethyl-2-methylpyrimidine diphosphate (R04509, EC 2.7.4.7). Catalysed by hydroxymethylpyrimidine/phosphomethylpyrimidine kinase: thiD (D1345_21715).
(8) 4-Amino-5-hydroxymethyl-2-methylpyrimidine diphosphate + 2-(2-Carboxy-4-methylthiazol-5-yl)ethyl phosphate => Thiamin monophosphate. 4-Amino-5-hydroxymethyl-2-methylpyrimidine diphosphate + 2-(2-Carboxy-4-methylthiazol-5-yl)ethyl phosphate <=> Thiamin monophosphate + Diphosphate + CO2 (R10712, EC 2.5.1.3). Catalysed by thiamine-phosphate pyrophosphorylase: D1345_21710.
(9) Thiamin monophosphate => Thiamin diphosphate. ATP + Thiamin monophosphate <=> ADP + Thiamin diphosphate (R00617, EC 2.7.4.16). Catalysed by thiamine-monophosphate kinase: thiL (D1345_11695).

Pyridoxal phosphate biosynthesis, erythrose-4P => pyridoxal-P (module M00124, partly present):
(1) D-Erythrose 4-phosphate <=> 4-Phospho-D-erythronate. Reaction R01825. No gene is listed for this step.
(2) 4-Phospho-D-erythronate <=> 2-Oxo-3-hydroxy-4-phosphobutanoate. Reaction R04210. No gene is listed for this step.
(3) 2-Oxo-3-hydroxy-4-phosphobutanoate <=> O-Phospho-4-hydroxy-L-threonine. O-Phospho-4-hydroxy-L-threonine + 2-Oxoglutarate <=> 2-Oxo-3-hydroxy-4-phosphobutanoate + L-Glutamate (R05085, EC 2.6.1.52). Catalysed by phosphoserine aminotransferase: D1345_09935.
(4) O-Phospho-4-hydroxy-L-threonine => 2-Amino-3-oxo-4-phosphonooxybutyrate. O-Phospho-4-hydroxy-L-threonine + NAD+ <=> 2-Amino-3-oxo-4-phosphonooxybutyrate + NADH + H+ (R05681, EC 1.1.1.262). Catalysed by 4-hydroxythreonine-4-phosphate dehydrogenase: pdxA (D1345_01735).
(5) 2-Amino-3-oxo-4-phosphonooxybutyrate => 3-Amino-2-oxopropyl phosphate. 2-Amino-3-oxo-4-phosphonooxybutyrate <=> 3-Amino-2-oxopropyl phosphate + CO2 (R07406, EC 1.1.1.262). Catalysed by 4-hydroxythreonine-4-phosphate dehydrogenase: pdxA.
(6) 3-Amino-2-oxopropyl phosphate => Pyridoxine phosphate. 3-Amino-2-oxopropyl phosphate + 1-Deoxy-D-xylulose 5-phosphate <=> Pyridoxine phosphate + Orthophosphate + 2 H2O (R05838, EC 2.6.99.2). Catalysed by pyridoxine 5-phosphate synthase: D1345_08485.
(7) Pyridoxine phosphate => Pyridoxal phosphate. Pyridoxine phosphate + Oxygen <=> Hydrogen peroxide + Pyridoxal phosphate (R00278, EC 1.4.3.5). Catalysed by pyridoxamine 5'-phosphate oxidase: pdxH (D1345_22870).

Pantothenate biosynthesis, valine/L-aspartate => pantothenate (module M00119, partly present):
(1) L-Valine <=> 3-Methyl-2-oxobutanoic acid. L-Valine + 2-Oxoglutarate <=> 3-Methyl-2-oxobutanoic acid + L-Glutamate (R01214, EC 2.6.1.42). Catalysed by branched-chain amino acid aminotransferase: D1345_08195.
(2) 3-Methyl-2-oxobutanoic acid => 2-Dehydropantoate. 5,10-Methylenetetrahydrofolate + 3-Methyl-2-oxobutanoic acid + H2O <=> Tetrahydrofolate + 2-Dehydropantoate (R01226, EC 2.1.2.11). Catalysed by 3-methyl-2-oxobutanoate hydroxymethyltransferase: panB (D1345_06740).
(3) 2-Dehydropantoate => (R)-Pantoate. Reaction R02472. No gene is listed for this step.
(4) New starting compound: L-Aspartate => beta-Alanine. L-Aspartate <=> beta-Alanine + CO2 (R00489, EC 4.1.1.11). Catalysed by aspartate 1-decarboxylase: D1345_06750.
(5) (R)-Pantoate + beta-Alanine => Pantothenate. ATP + (R)-Pantoate + beta-Alanine <=> AMP + Diphosphate + Pantothenate (R02473, EC 6.3.2.1). Catalysed by pantoate--beta-alanine ligase: D1345_06745.

C1-unit interconversion, prokaryotes (module M00140, partly present):
(1) Tetrahydrofolate => 5,10-Methylenetetrahydrofolate. 5,10-Methylenetetrahydrofolate + Glycine + H2O <=> Tetrahydrofolate + L-Serine (R00945, EC 2.1.2.1). Catalysed by glycine hydroxymethyltransferase: D1345_17125.
(2) 5,10-Methylenetetrahydrofolate <=> 5,10-Methenyltetrahydrofolate. 5,10-Methylenetetrahydrofolate + NADP+ <=> 5,10-Methenyltetrahydrofolate + NADPH (R01220, EC 1.5.1.5). Catalysed by methylenetetrahydrofolate dehydrogenase (NADP+) / methenyltetrahydrofolate cyclohydrolase: folD (D1345_15920).
(3) 5,10-Methenyltetrahydrofolate <=> 10-Formyltetrahydrofolate. 5,10-Methenyltetrahydrofolate + H2O <=> 10-Formyltetrahydrofolate + H+ (R01655, EC 3.5.4.9). Catalysed by methylenetetrahydrofolate dehydrogenase (NADP+) / methenyltetrahydrofolate cyclohydrolase: folD.
(4) 10-Formyltetrahydrofolate => Tetrahydrofolate. Reaction R00943. No gene is listed for this step.

Further reactions:
  Precorrin 2 => Precorrin 3A. S-Adenosyl-L-methionine + Precorrin 2 <=> S-Adenosyl-L-homocysteine + Precorrin 3A + H+ (R03948, EC 2.1.1.130). Catalysed by precorrin-2/cobalt-factor-2 C20-methyltransferase: cobI.
  Precorrin 4 => Precorrin 5. S-Adenosyl-L-methionine + Precorrin 4 <=> S-Adenosyl-L-homocysteine + Precorrin 5 (R05181, EC 2.1.1.133). Catalysed by precorrin-4/cobalt-precorrin-4 C11-methyltransferase: cobM.
  Precorrin 8X <=> Hydrogenobyrinate (R05177, EC 5.4.99.61). Catalysed by precorrin-8X/cobalt-precorrin-8 methylmutase: D1345_10895.
  Hydrogenobyrinate => Hydrogenobyrinate a,c diamide. Hydrogenobyrinate + 2 L-Glutamine + 2 ATP + 2 H2O <=> Hydrogenobyrinate a,c diamide + 2 Orthophosphate + 2 L-Glutamate + 2 ADP (R05224, EC 6.3.5.9). Catalysed by cobyrinic acid a,c-diamide synthase: D1345_10950.
  Hydrogenobyrinate a,c diamide => Cob(II)yrinate a,c diamide. Hydrogenobyrinate a,c diamide + Cobalt ion + ATP + H2O <=> Cob(II)yrinate a,c diamide + Orthophosphate + ADP + H+ (R05227, EC 6.6.1.2). Catalysed by cobaltochelatase CobN: D1345_10875.
  Demethylmenaquinol => Menaquinol. Demethylmenaquinol + S-Adenosyl-L-methionine <=> Menaquinol + S-Adenosyl-L-homocysteine (R09736, EC 2.1.1.163). Catalysed by demethylmenaquinone methyltransferase / 2-methoxy-6-polyprenyl-1,4-benzoquinol methylase: ubiE.
  D-Glucose 1-phosphate => UDP-glucose. UTP + D-Glucose 1-phosphate <=> Diphosphate + UDP-glucose (R00289, EC 2.7.7.9). Catalysed by UTP--glucose-1-phosphate uridylyltransferase: galU (D1345_03070), D1345_21305.
  UDP-glucose => UDP-glucuronate. UDP-glucose + H2O + 2 NAD+ <=> UDP-glucuronate + 2 NADH + 2 H+ (R00286, EC 1.1.1.22). Catalysed by UDPglucose 6-dehydrogenase: D1345_14200.
  Thiamin monophosphate => Thiamine. Thiamin monophosphate + H2O <=> Thiamine + Orthophosphate (R02135, EC 3.1.3.1). Catalysed by alkaline phosphatase: D1345_14475, D1345_14480.
  8-Amino-7-(carboxyamino)nonanoate => Dethiobiotin. 8-Amino-7-(carboxyamino)nonanoate + ATP <=> Dethiobiotin + ADP + Orthophosphate (R12934, EC 6.3.3.3). Catalysed by dethiobiotin synthetase: bioD.
  4-Amino-4-deoxychorismate => 4-Aminobenzoate. 4-Amino-4-deoxychorismate <=> 4-Aminobenzoate + Pyruvate (R05553, EC 4.1.3.38). Catalysed by 4-amino-4-deoxychorismate lyase: D1345_05140.
  Phylloquinone => Phylloquinol. Phylloquinone + NADH + H+ <=> Phylloquinol + NAD+ (R03816, EC 1.6.5.2). Catalysed by NAD(P)H dehydrogenase (quinone): D1345_04610, D1345_19900.
  Heme => Heme O. Heme + H2O + trans,trans-Farnesyl diphosphate <=> Heme O + Diphosphate (R07411, EC 2.5.1.141). Catalysed by heme o synthase: D1345_18120, D1345_21075.
  Heme O => Heme A. Heme O + H2O + 2 Acceptor <=> Heme A + 2 Reduced acceptor (R07412, EC 1.17.99.9). Catalysed by heme a synthase: D1345_21080.
  GTP => 7,8-Dihydroneopterin 3'-triphosphate. GTP + H2O <=> 7,8-Dihydroneopterin 3'-triphosphate + Formate (R00424, EC 3.5.4.16). Catalysed by GTP cyclohydrolase IA: D1345_06200, folE; GTP cyclohydrolase IB: D1345_05835.
  7,8-Dihydroneopterin 3'-triphosphate => 6-Pyruvoyltetrahydropterin. 7,8-Dihydroneopterin 3'-triphosphate <=> 6-Pyruvoyltetrahydropterin + Triphosphate (R04286, EC 4.2.3.12). Catalysed by 6-pyruvoyltetrahydropterin/6-carboxytetrahydropterin synthase: D1345_15405.
  4-Methyl-5-(2-phosphooxyethyl)thiazole + 4-Amino-5-hydroxymethyl-2-methylpyrimidine diphosphate => Thiamin monophosphate. 4-Amino-5-hydroxymethyl-2-methylpyrimidine diphosphate + 4-Methyl-5-(2-phosphooxyethyl)thiazole <=> Diphosphate + Thiamin monophosphate (R03223, EC 2.5.1.3). Catalysed by thiamine-phosphate pyrophosphorylase: D1345_21710.
  Menaquinone => Menaquinol. Menaquinone + H+ + NADH <=> Menaquinol + NAD+ (R02964, EC 1.6.5.2). Catalysed by NAD(P)H dehydrogenase (quinone): D1345_04610, D1345_19900.
  NAD+ => NADP+. ATP + NAD+ <=> ADP + NADP+ (R00104, EC 2.7.1.23). Catalysed by NAD+ kinase: D1345_09555.
  6-Hydroxymethyl-7,8-dihydropterin diphosphate => N-[(7,8-Dihydropterin-6-yl)methyl]-4-(beta-D-ribofuranosyl)aniline 5'-phosphate. 6-Hydroxymethyl-7,8-dihydropterin diphosphate + 4-(beta-D-Ribofuranosyl)aniline 5'-phosphate <=> N-[(7,8-Dihydropterin-6-yl)methyl]-4-(beta-D-ribofuranosyl)aniline 5'-phosphate + Diphosphate (R10339, EC 2.5.1.105). Catalysed by 7,8-dihydropterin-6-yl-methyl-4-(beta-D-ribofuranosyl)aminobenzene 5'-phosphate synthase: D1345_06545.
  Dihydrofolate <=> Folate. Dihydrofolate + NAD+ <=> Folate + NADH + H+ (R02235, EC 1.5.1.3). Catalysed by dihydrofolate reductase: D1345_17770.
  Folate => Tetrahydrofolate. Tetrahydrofolate + 2 NAD+ <=> Folate + 2 NADH + 2 H+ (R00937, EC 1.5.1.3). Catalysed by dihydrofolate reductase: D1345_17770.
  Tetrahydrofolate <=> THF-L-glutamate. ATP + Tetrahydrofolate + L-Glutamate <=> ADP + Orthophosphate + THF-L-glutamate (R00942, EC 6.3.2.17). Catalysed by dihydrofolate synthase / folylpolyglutamate synthase: D1345_11205.
  Folate => Tetrahydrofolate. Tetrahydrofolate + 2 NADP+ <=> Folate + 2 NADPH + 2 H+ (R00940, EC 1.5.1.3). Catalysed by dihydrofolate reductase: D1345_17770.
  Dihydrofolate <=> Folate. Dihydrofolate + NADP+ <=> Folate + NADPH + H+ (R02236, EC 1.5.1.3). Catalysed by dihydrofolate reductase: D1345_17770.
  4-Amino-5-hydroxymethyl-2-methylpyrimidine => 4-Amino-2-methyl-5-(phosphooxymethyl)pyrimidine. ATP + 4-Amino-5-hydroxymethyl-2-methylpyrimidine <=> ADP + 4-Amino-2-methyl-5-(phosphooxymethyl)pyrimidine (R03471, EC 2.7.1.49). Catalysed by hydroxymethylpyrimidine/phosphomethylpyrimidine kinase: thiD.
  Enzyme N6-(dihydrolipoyl)lysine <=> Enzyme N6-(lipoyl)lysine. Enzyme N6-(dihydrolipoyl)lysine + NAD+ <=> Enzyme N6-(lipoyl)lysine + NADH + H+ (R07618, EC 1.8.1.4). Catalysed by dihydrolipoyl dehydrogenase: lpdA (D1345_03830), D1345_07865, lpdA (D1345_21400).
  L-Methionine => S-Adenosyl-L-methionine. Orthophosphate + Diphosphate + S-Adenosyl-L-methionine <=> ATP + L-Methionine + H2O (R00177, EC 2.5.1.6). Catalysed by S-adenosylmethionine synthetase: D1345_17890.
  Nicotinamide => Nicotinate. Nicotinamide + H2O <=> Nicotinate + Ammonia (R01268, EC 3.5.1.19). Catalysed by nicotinamidase/pyrazinamidase: D1345_17285.
  Nicotinate => Nicotinate D-ribonucleotide. Nicotinate D-ribonucleotide + Diphosphate + ADP + Orthophosphate <=> Nicotinate + 5-Phospho-alpha-D-ribose 1-diphosphate + ATP + H2O + H+ (R01724, EC 6.3.4.21). Catalysed by nicotinate phosphoribosyltransferase: pncB (D1345_05080).
  Cob(I)alamin => Cobamide coenzyme. ATP + Cob(I)alamin <=> Triphosphate + Cobamide coenzyme (R01492, EC 2.5.1.17). Catalysed by cob(I)alamin adenosyltransferase: D1345_08170; cob(I)alamin adenosyltransferase: cobO.
  Biopterin => Tetrahydrobiopterin. Tetrahydrobiopterin + 2 NADP+ <=> Biopterin + 2 NADPH + 2 H+ (R01812, EC 1.5.1.33). Catalysed by pteridine reductase: D1345_02445.
  3-(4-Hydroxyphenyl)pyruvate => Homogentisate. 3-(4-Hydroxyphenyl)pyruvate + Oxygen <=> Homogentisate + CO2 (R02521, EC 1.13.11.27). Catalysed by 4-hydroxyphenylpyruvate dioxygenase: hppD (D1345_17865).
  L-Cysteine => [Enzyme]-S-sulfanylcysteine. [Enzyme]-cysteine + L-Cysteine <=> [Enzyme]-S-sulfanylcysteine + L-Alanine (R07460, EC 2.8.1.7). Catalysed by cysteine desulfurase: D1345_17625.
  Reduced FMN => Dimethylbenzimidazole. Reduced FMN + Oxygen <=> Dimethylbenzimidazole + D-Erythrose 4-phosphate + H2O (R09083, EC 1.13.11.79). Catalysed by 5,6-dimethylbenzimidazole synthase: bluB (D1345_11775).
  Biopterin => 7,8-Dihydrobiopterin. 7,8-Dihydrobiopterin + NADP+ <=> Biopterin + NADPH + H+ (R12644, EC 1.5.1.33). Catalysed by pteridine reductase: D1345_02445.
  7,8-Dihydrobiopterin => Tetrahydrobiopterin. Tetrahydrobiopterin + NADP+ <=> 7,8-Dihydrobiopterin + NADPH + H+ (R11765, EC 1.5.1.3, 1.5.1.33). Catalysed by dihydrofolate reductase: D1345_17770; pteridine reductase: D1345_02445.
  THF-polyglutamate <=> THF-polyglutamate. ATP + THF-polyglutamate(n) + L-Glutamate <=> ADP + Orthophosphate + THF-polyglutamate(n+1) (R04241, EC 6.3.2.17). Catalysed by dihydrofolate synthase / folylpolyglutamate synthase: D1345_11205.

Other genes on the map:
  D1345_02370: Sterol-binding domain protein [K24843]

Modules complete in this genome:
  Tetrahydrofolate biosynthesis, GTP => THF (M00126)
  Adenine ribonucleotide biosynthesis, IMP => ADP,ATP (M00049)
  De novo pyrimidine biosynthesis, glutamine (+ PRPP) => UMP (M00051)
  Pyrimidine ribonucleotide biosynthesis, UMP => UDP/UTP,CDP/CTP (M00052)
  NAD biosynthesis, aspartate => quinolinate => NAD (M00115)
  Ubiquinone biosynthesis, prokaryotes, chorismate (+ polyprenyl-PP) => ubiquinol (M00117)
  Glutathione biosynthesis, glutamate => glutathione (M00118)
  Coenzyme A biosynthesis, pantothenate => CoA (M00120)
  Heme biosynthesis, plants and bacteria, glutamate => heme (M00121)
  Cobalamin biosynthesis, cobyrinate a,c-diamide => cobalamin (M00122)
  Biotin biosynthesis, pimeloyl-ACP/CoA => biotin (M00123)
  Pimeloyl-ACP biosynthesis, BioC-BioH pathway, malonyl-ACP => pimeloyl-ACP (M00572)
  Siroheme biosynthesis, glutamyl-tRNA => siroheme (M00846)
  Lipoic acid biosynthesis, plants and bacteria, octanoyl-ACP => dihydrolipoyl-E2/H (M00881)
  Molybdenum cofactor biosynthesis, GTP => molybdenum cofactor (M00880)
  Ubiquinone biosynthesis, O2-independent, prokaryotes, chorismate (+ polyprenyl-PP) => ubiquinol (M00989)
